Valine, leucine and isoleucine degradation in Limosilactobacillus pontis DSM 8475
Subsystem of Lactobacillus pontis DSM 8475 (Tjmoutinho/Lactobacillus), a genome-scale metabolic model of Limosilactobacillus pontis DSM 8475. It holds 6 reactions and 4 genes.
The model file names no subsystems; reactions are grouped by the subsystem or pathway that their identifiers have in BiGG, VMH, KEGG or MetaCyc, so a group may be only a fragment of its pathway.

1. (2S,3S)-3-hydroxy-2-methylbutanoyl-CoA:NAD+ oxidoreductase, EC 1.1.1.178, 1.1.1.35
   NAD + 2-methyl-3-hydroxy-butyryl-CoA <=> NADH + H+ + 2-Methylacetoacetyl-CoA  (cytosol)
   Genes: (1423794_._3_._peg_._1334 or 1423794_._3_._peg_._1335 or 1423794_._3_._peg_._949) or (1423794_._3_._peg_._1334 or 1423794_._3_._peg_._1335 or 1423794_._3_._peg_._949)

2. acetyl-CoA:propanoyl-CoA 2-C-acetyltransferase, EC 2.3.1.16, 2.3.1.9
   Acetyl-CoA + Propionyl-CoA <=> CoA + 2-Methylacetoacetyl-CoA  (cytosol)
   Genes: 1423794_._3_._peg_._622

3. (2S,3S)-3-Hydroxy-2-methylbutanoyl-CoA hydro-liase, EC 4.2.1.17
   2-methyl-3-hydroxy-butyryl-CoA => H2O + Tiglyl-CoA  (cytosol)

4. L-Isoleucine:2-oxoglutarate aminotransferase, EC 2.6.1.42
   2-Oxoglutarate + L-Isoleucine => L-Glutamate + 3MOP  (cytosol)

5. (S)-3-Hydroxy-3-methylglutaryl-CoA hydro-lyase (trans-3-methylglutaconyl-CoA-forming), EC 4.2.1.18
   HMG-CoA => H2O + 3-Methylglutaconyl-CoA  (cytosol)

6. 3-Methylcrotonoyl-CoA:carbon-dioxide ligase (ADP-forming), EC 6.4.1.4
   ADP + Phosphate + H+ + 3-Methylglutaconyl-CoA => ATP + H2CO3 + Dimethylacryloyl-CoA  (cytosol)